One subsystem of 1407462.3 (emmamglass/Bacterial_Pathogens_GENRE_Database), a genome-scale metabolic model of Helicobacter pylori BM012A: 8 reactions and 15 genes.
The model file names no subsystems; reactions are grouped by the subsystem or pathway that their identifiers have in BiGG, VMH, KEGG or MetaCyc, so a group may be only a fragment of its pathway.
Gene identifiers with a prefix, such as ahu:A6A40_03165, appear to be sequence matches in KEGG and can belong to other species.

1. ATP:selenate adenylyltransferase, EC 2.7.7.4
   Selenate + ATP ⇌ PPi + Adenylylselenate  (cytosol)
   Genes: ahu:A6A40_03165 or aol:S58_11700 or fla:SY85_11130 or pmob:HG718_01310 or ccoi:YSU_00810 or bra:BRADO1063

2. Hydrogen selenide:NADP+ oxidoreductase, EC 1.8.1.-, 1.8.1.9
   Selenite + 3 NADPH + 4 H+ ⇌ Selenide + 3 H2O + 3 NADP  (cytosol)
   Genes: tsh:Tsac_0928 or heb:U063_0187 or heb:U063_1129 or mhad:B586_16720

3. CHLREDRAFT_179884 aminotransferase-like protein [SP:A8JGE3_CHLRE], EC 4.4.1.16
   Selenocysteine + AH2 ⇌ L-Alanine + Selenide + A  (cytosol)
   Genes: hor:Hore_20010

4. methaneselenol:NADP+ oxidoreductase, EC 1.8.1.9
   Methylselenic acid + 2 NADPH + 3 H+ ⇌ Methaneselenol + 2 H2O + 2 NADP  (cytosol)
   Genes: tsh:Tsac_0928 or heb:U063_0187 or heb:U063_1129 or mhad:B586_16720

5. Selenocystathionine L-homocysteine-lyase (deaminating), EC 4.4.1.8
   Selenocystathionine + H2O ⇌ Selenohomocysteine + NH3 + Pyruvate  (cytosol)
   Genes: heb:U063_0449

6. 5-methyltetrahydropteroyltri-L-glutamate:L-selenohomocysteine Se-methyltransferase, EC 2.1.1.13, 2.1.1.14
   5-Methyltetrahydropteroyltri-L-glutamate + Selenohomocysteine ⇌ Tetrahydropteroyltri-L-glutamate + Selenomethionine  (cytosol)
   Genes: daa:AKL17_2636

7. Selenomethionine:tRNAMet ligase (AMP-forming), EC 6.1.1.10
   ATP + 2 H+ + Selenomethionine + tRNA(Met) ⇌ Selenomethionyl-tRNA(Met) + PPi + AMP  (cytosol)
   Genes: heb:U063_1349

8. Selenocysteine synthase, EC 2.9.1.1
   Selenophosphate + L-Seryl-tRNA(Sec) ⇌ L-Selenocysteinyl-tRNA(Sec) + Phosphate + 2 H+  (cytosol)
   Genes: heb:U063_1534

Subsystem: Selenocompound metabolism